AGORA2 Streptococcus sanguinis ATCC 29667: CoA synthesis
Organism: Streptococcus sanguinis ATCC 29667
10 reactions and 13 genes.

1. 2 dehydropantoate formaldehyde lyase 3 methyl 2 oxobutanoate forming (2DHPL)
   2-Dehydropantoate ⇌ 3-methyl-2-oxobutanoate + formaldehyde  (cytosol)
   Genes: WP_002916802.1 or HMPREF8573_RS02940
   MetaNetX MNXR7147

2. acyl-carrier protein synthase (ACPS1), EC 2.7.8.7
   apoprotein + CoA → acyl carrier protein + H+ + adenosine 3,5-bismonophosphate(4-)  (cytosol)
   Genes: HMPREF8573_RS05330 or (HMPREF8573_RS07665 or WP_002924944.1)
   MetaNetX MNXR81542

3. 2 dehydropantoate 2 reductase (DPRr), EC 1.1.1.169
   2-Dehydropantoate + H+ + NADPH ⇌ NADP+ + (R)-Pantoate  (cytosol)
   Genes: HMPREF8573_RS04715 or WP_002925916.1
   MetaNetX MNXR1788

4. Pantothenate Kinase (PNTK), EC 2.7.1.33
   ATP + (R)-Pantothenate → D-4-Phosphopantothenate + ADP + H+  (cytosol)
   Genes: 997356.4.795_7.peg
   Rhea 16376; KEGG R03018; MetaNetX MNXR103050

5. Phosphopantothenate-Cysteine Ligase (PPNCL3), EC 6.3.2.-, 6.3.2.5
   D-4-Phosphopantothenate + ATP + L-cysteine → N-((R)-4-Phosphopantothenoyl)-L-cysteine + AMP + H+ + Diphosphate  (cytosol)
   Genes: HMPREF8573_RS08370
   Rhea 25159; KEGG R04230; MetaNetX MNXR103120

6. Phosphopantothenoylcysteine Decarboxylase (PPCDC), EC 4.1.1.36
   N-((R)-4-Phosphopantothenoyl)-L-cysteine + H+ → CO2 + Pantetheine 4-phosphate  (cytosol)
   Genes: 997356.4.634.peg
   Rhea 16796; KEGG R03269; MetaNetX MNXR103098

7. Phosphopantetheine Adenylyltransferase (Ec 2.7.7.3) (PTPAT)
   ATP + H+ + Pantetheine 4-phosphate → Dephospho-CoA + Diphosphate  (cytosol)
   Genes: 997356.4.1195_15.peg
   MetaNetX MNXR4514

8. Dephospho Coenzyme A Kinase (DPCOAK), EC 2.7.1.24
   ATP + Dephospho-CoA → ADP + CoA + H+  (cytosol)
   Genes: 997356.4.207_12.peg
   Rhea 18248; KEGG R00130; MetaNetX MNXR97762

9. ATP:Pantothenate 4-Phosphotransferase (r0578), EC 2.7.1.33
   ATP + pantetheine ⇌ ADP + H+ + Pantetheine 4-phosphate  (cytosol)
   Genes: 997356.4.795_7.peg
   MetaNetX MNXR5843

10. (R)-4-Phosphopantothenate:L-Cysteine Ligase Ec:6.3.2.5 (r0671)
   D-4-Phosphopantothenate + CTP + L-cysteine → N-((R)-4-Phosphopantothenoyl)-L-cysteine + CMP + H+ + Diphosphate  (cytosol)
   Genes: 997356.4.635.peg
   MetaNetX MNXR4400

Genes: WP_002916802.1, HMPREF8573_RS02940, HMPREF8573_RS05330, HMPREF8573_RS07665, WP_002924944.1, 997356.4.207_12.peg, HMPREF8573_RS04715, WP_002925916.1, 997356.4.795_7.peg, 997356.4.634.peg, HMPREF8573_RS08370, 997356.4.1195_15.peg, 997356.4.635.peg